One subsystem of Gvaginalis_draftGEM_v4 (V-Varga/Vaginomics__GEMs_MCMM), a genome-scale metabolic model of an organism or community that the file does not name: 13 reactions and 16 genes.

- CO2 + S 2 Acetolactate <-> 2 Pyruvate in the system. pyruvate pyruvate acetaldehydetransferase decarboxylating (EC 2.2.1.6), encoded by Gvaginalis_WP_004114980.1 or HMPREF9231_0674. Included by getKEGGModelForOrganism (without HMMs)
- Acetyl_CoA + Formate <-> CoA + Pyruvate in the system. Acetyl CoA formate C acetyltransferase (EC 2.3.1.54), encoded by HMPREF9231_0919. Included by getKEGGModelForOrganism (without HMMs)
- NAD + CoA + Butanal <-> NADH + H + Butanoyl_CoA in the system. butanal NAD oxidoreductase CoA acylating (EC 1.2.1.10, 1.2.1.57, 1.2.1.87), encoded by Gvaginalis_WP_048653137.1 or HMPREF9231_0240. Included by getKEGGModelForOrganism (without HMMs)
- NAD + 4 Hydroxybutanoic acid <-> NADH + H + Succinate_semialdehyde in the system. 4 hydroxybutanoate NAD oxidoreductase (EC 1.1.1.61), encoded by Gvaginalis_WP_009993681.1 or HMPREF9231_0570. Included by getKEGGModelForOrganism (without HMMs)
- CoA + S 3 Hydroxy 3 methylglutaryl CoA <-> H2O + Acetyl_CoA + Acetoacetyl_CoA in the system. acetyl CoA acetoacetyl CoA C acetyltransferase thioester hydrolysing carboxymethyl forming (EC 2.3.3.10), encoded by Gvaginalis_WP_009994895.1 or HMPREF9231_0430. Included by getKEGGModelForOrganism (without HMMs)
- 2 Acetyl_CoA <-> CoA + Acetoacetyl_CoA in the system. acetyl CoA acetyl CoA C acetyltransferase (EC 2.3.1.16, 2.3.1.9), encoded by Gvaginalis_WP_009994898.1 or HMPREF9231_0432. Included by getKEGGModelForOrganism (without HMMs)
- NADP + R 3 Hydroxybutanoyl CoA <-> NADPH + H + Acetoacetyl_CoA in the system. R 3 Hydroxybutanoyl CoA NADP oxidoreductase (EC 1.1.1.36), encoded by Gvaginalis_WP_004113203.1. Included by getKEGGModelForOrganism (using HMMs)
- Succinate + Quinone <-> Fumarate + Hydroquinone C15603 in the system. succinate quinone oxidoreductase (EC 1.3.5.1), encoded by Gvaginalis_WP_009994162.1 or Gvaginalis_WP_009994796.1 or HMPREF9231_0611 or HMPREF9231_0988. Included by getKEGGModelForOrganism (without HMMs)
- NADH + H + Diacetyl -> NAD + R Acetoin in the system. R Acetoin NAD oxidoreductase (EC 1.1.1.303), encoded by Gvaginalis_WP_004113203.1. Included by getKEGGModelForOrganism (using HMMs)
- NAD + R R Butane 2 3 diol <-> NADH + H + R Acetoin in the system. R R Butane 2 3 diol NAD oxidoreductase (EC 1.1.1.4), encoded by Gvaginalis_WP_004113203.1. Included by getKEGGModelForOrganism (using HMMs)
- NAD + meso 2 3 Butanediol <-> NADH + H + R Acetoin in the system. meso 2 3 butanediol NAD oxidoreductase R acetoin forming (EC 1.1.1.-), encoded by Gvaginalis_WP_004113203.1. Included by getKEGGModelForOrganism (using HMMs)
- NAD + S S Butane 2 3 diol <-> NADH + H + S Acetoin in the system. S S Butane 2 3 diol NAD oxidoreductase (EC 1.1.1.76), encoded by Gvaginalis_WP_004113203.1. Included by getKEGGModelForOrganism (using HMMs)
- NADH + H + Diacetyl <-> NAD + S Acetoin in the system. S acetoin NAD oxidoreductase (EC 1.1.1.304), encoded by Gvaginalis_WP_004113203.1. Included by getKEGGModelForOrganism (using HMMs)

Subsystem: Butanoate metabolism